MetaCyc:methylerythritol phosphate pathway I in an organism or community that the file does not name
Subsystem of Model Exported from COBRA Toolbox (emilpaulitz/PCM), a genome-scale metabolic model of an organism or community that the file does not name. It holds 12 reactions and 7 genes.

reaction | equation | compartment | EC | gene rule | PMID
CDP-ME_kinase | Adenosine 5-triphosphate + 4-Cytidine_5-diphospho-2-C-methyl-D-erythritol + 0.487235 prot_G00543 → Adenosine 5-diphosphate + H+, proton + 2-Phospho-4-cytidine_5-diphospho-2-C-methyl-D-erythritol | chloroplast | 2.7.1.148 | ATN13_2G26250 | -
1-deoxy-D-xylulose-5-phosphate_isomeroreductase (reversible) | NADPH + H+, proton + 1-Deoxy-D-xylulose_5-phosphate + 2.7279 prot_G01375 → NADP+ + 2-C-Methyl-D-erythritol_4-phosphate | chloroplast | 1.1.1.267 | ATN13_5G61600 | -
1-deoxy-D-xylulose-5-phosphate_isomeroreductase | NADP+ + 2-C-Methyl-D-erythritol_4-phosphate + 2.7279 prot_G01375 → NADPH + H+, proton + 1-Deoxy-D-xylulose_5-phosphate | chloroplast | 1.1.1.267 | ATN13_5G61600 | -
1-deoxy-D-xylulose-5-phosphate_synthase | Pyruvate + H+, proton + Glyceraldehyde 3-phosphate + 31.6148 prot_G00781 → 1-Deoxy-D-xylulose_5-phosphate + CO2, carbon dioxide | chloroplast | 2.2.1.7 | ATN13_3G30800 | -
1-deoxy-D-xylulose-5-phosphate_synthase | Pyruvate + H+, proton + Glyceraldehyde 3-phosphate + 33.4733 prot_G01186 → 1-Deoxy-D-xylulose_5-phosphate + CO2, carbon dioxide | chloroplast | 2.2.1.7 | ATN13_4G22790 | -
2-C-methyl-D-erythritol 4-phosphate cytidylyltransferase | H+, proton + 2-C-Methyl-D-erythritol_4-phosphate + Cytidine triphosphate + 0.447201 prot_standard → Diphosphate, Pyrophosphate + 4-Cytidine_5-diphospho-2-C-methyl-D-erythritol | chloroplast | 2.7.7.60 | - | -
2-C-methyl-D-erythritol_4-phosphate_cytidylyltransferase (reversible) | Diphosphate, Pyrophosphate + 4-Cytidine_5-diphospho-2-C-methyl-D-erythritol + 0.447201 prot_standard → H+, proton + 2-C-Methyl-D-erythritol_4-phosphate + Cytidine triphosphate | chloroplast | 2.7.7.60 | - | -
2-Phospho-4-(cytidine 5'-diphospho)-2-C-methyl-D-erythritol CMP-lyase (cyclizing) | 2-Phospho-4-cytidine_5-diphospho-2-C-methyl-D-erythritol + 2.29444 prot_G00316 → 2-C-Methyl-D-erythritol 2 4-cyclodiphosphate + Cytidine 5-monophosphate | chloroplast | 4.6.1.12 | ATN13_1G57110 | -
isopentenyl-diphosphate Delta3-Delta2-isomerase | [PR0101] Isopentenyl_diphosphate + 0.000255203 prot_G00852 → Dimethylallyl_diphosphate | chloroplast | 5.3.3.2 | ATN13_3G11850 | -
isopentenyl-diphosphate Delta3-Delta2-isomerase (reversible) | Dimethylallyl_diphosphate + 0.000255203 prot_G00852 → [PR0101] Isopentenyl_diphosphate | chloroplast | 5.3.3.2 | ATN13_3G11850 | -
isopentenyl-diphosphate Delta3-Delta2-isomerase | [PR0101] Isopentenyl_diphosphate + 0.000261037 prot_G01448 → Dimethylallyl_diphosphate | chloroplast | 5.3.3.2 | ATN13_5G24180 | -
isopentenyl-diphosphate Delta3-Delta2-isomerase (reversible) | Dimethylallyl_diphosphate + 0.000261037 prot_G01448 → [PR0101] Isopentenyl_diphosphate | chloroplast | 5.3.3.2 | ATN13_5G24180 | -

Genes: ATN13_2G26250, ATN13_5G61600, ATN13_3G30800, ATN13_4G22790, ATN13_3G11850, ATN13_5G24180, ATN13_1G57110